Organism: Homo sapiens
Category: Metabolic

Summary
A triglyceride (TG, triacylglycerol, TAG, or triacylglyceride) is an ester derived from glycerol and three fatty acids. Triglycerides are the main constituents of body fat in humans and other animals, as well as vegetable fat. They are also present in the blood to enable the bidirectional transference of adipose fat and blood glucose from the liver, and are a major component of human skin oils. (Wikipedia) De novo biosynthesis of triglycerides is also known as the phosphatidic acid pathway, and it is mainly associated with the liver and adipose tissue. All membrane-localized enzymes are coloured dark green in the image. First, dihydroxyacetone phosphate (or glycerone phosphate) from glycolysis is used by the cytosolic enzyme glycerol-3-phosphate dehydrogenase [NAD(+)] to synthesize sn-glycerol 3-phosphate. Second, the mitochondrial outer membrane enzyme glycerol-3-phosphate acyltransferase esterifies an acyl-group to the sn-1 position of sn-glycerol 3-phosphate to form 1-acyl-sn-glycerol 3-phosphate (lysophosphatidic acid or LPA). The next three steps are localized to the endoplasmic reticulum membrane. The enzyme 1-acyl-sn-glycerol-3-phosphate acyltransferase converts LPA into phosphatidic acid (1,2-diacyl-sn-glycerol 3-phosphate) by esterifying an acyl-group to the sn-2 position of the glycerol backbone. Next, magnesium-dependent phosphatidate phosphatase catalyzes the conversion of phosphatidic acid into diacylglycerol. Last, the enzyme diacylglycerol O-acyltransferase synthesizes triacylglycerol from diacylglycerol and a fatty acyl-CoA.

Proteins
Glycerol-3-phosphate acyltransferase 1, mitochondrial (GPAM, Q9HCL2); Glycerol-3-phosphate dehydrogenase [NAD(+)], cytoplasmic (GPD1, P21695); 1-acyl-sn-glycerol-3-phosphate acyltransferase alpha (AGPAT1, Q99943); Diacylglycerol O-acyltransferase 1 (DGAT1, O75907); Phosphatidate phosphatase LPIN1 (LPIN1, Q14693)

Metabolites
Coenzyme A; DG(20:1(11Z)/20:3(5Z,8Z,11Z)/0:0); Dihydroxyacetone phosphate; Eicosatetraenoyl-CoA; Glycerol 3-phosphate; Gondoyl-CoA; Hydrogen Ion; LPA(20:1(11Z)/0:0); Meadoyl-CoA; NAD; NADH; PA(20:1(11Z)/20:3(5Z,8Z,11Z)); Phosphate; TG(20:1(11Z)/20:3(5Z,8Z,11Z)/20:4(8Z,11Z,14Z,17Z)); Water

Reactions and transport
1. NADH + Dihydroxyacetone phosphate + Hydrogen Ion => NAD + Glycerol 3-phosphate; catalyst: Glycerol-3-phosphate dehydrogenase [NAD(+)], cytoplasmic (GPD1)
2. Gondoyl-CoA + Glycerol 3-phosphate => Coenzyme A + LPA(20:1(11Z)/0:0); catalyst: Glycerol-3-phosphate acyltransferase 1, mitochondrial (GPAM)
3. LPA(20:1(11Z)/0:0) + Meadoyl-CoA => Coenzyme A + PA(20:1(11Z)/20:3(5Z,8Z,11Z)); catalyst: 1-acyl-sn-glycerol-3-phosphate acyltransferase alpha (AGPAT1)
4. Water + PA(20:1(11Z)/20:3(5Z,8Z,11Z)) => DG(20:1(11Z)/20:3(5Z,8Z,11Z)/0:0) + Phosphate; catalyst: Phosphatidate phosphatase LPIN1 (LPIN1)
5. DG(20:1(11Z)/20:3(5Z,8Z,11Z)/0:0) + Eicosatetraenoyl-CoA => Coenzyme A + TG(20:1(11Z)/20:3(5Z,8Z,11Z)/20:4(8Z,11Z,14Z,17Z)); catalyst: Diacylglycerol O-acyltransferase 1 (DGAT1)

Linked pathways
Glycolysis via Dihydroxyacetone phosphate

References
PMID 18238778, PMID 21873652, PMID 16214399, PMID 8944226, PMID 24549054, PMID 7772607, PMID 14702039, PMID 17974005

Pathway: De Novo Triacylglycerol Biosynthesis TG(20:1(11Z)/20:3(5Z,8Z,11Z)/20:4(8Z,11Z,14Z,17Z)) (SMP0022767, PW023642)